One subsystem of 1211813.139 (emmamglass/ProbioticsAndWomensHealth), a genome-scale metabolic model of Alistipes ihumii AP11: 6 reactions and 6 genes.
The model file names no subsystems; reactions are grouped by the subsystem or pathway that their identifiers have in BiGG, VMH, KEGG or MetaCyc, so a group may be only a fragment of its pathway.
Gene identifiers with a prefix, such as ctc:CTC_01387, appear to be sequence matches in KEGG and can belong to other species.

1. Butanoyl-CoA:oxygen 2-oxidoreductase, EC 1.3.3.6, 1.3.8.1, 1.3.99.-
   FAD + Butyryl-CoA <=> Crotonyl-CoA + FADH2  (cytosol)
   Genes: ctc:CTC_01387 or lbj:LBJ_1648 or dalk:DSCA_58830 or psyt:DSAG12_01122

2. Lauroyl-CoA:(acceptor) 2,3-oxidoreductase, EC 1.3.3.6, 1.3.99.-, 1.3.99.13
   (2E)-Dodecenoyl-CoA + FADH2 => Lauroyl-CoA + FAD  (cytosol)
   Genes: lbj:LBJ_1648 or dalk:DSCA_58830 or psyt:DSAG12_01122

3. Octanoyl-CoA:oxygen 2-oxidoreductase, EC 1.3.3.6, 1.3.99.-, 1.3.99.13
   (2E)-Octenoyl-CoA + FADH2 => Octanoyl-CoA + FAD  (cytosol)
   Genes: lbj:LBJ_1648 or dalk:DSCA_58830 or psyt:DSAG12_01122

4. Decanoyl-CoA:(acceptor) 2,3-oxidoreductase, EC 1.3.3.6, 1.3.99.-, 1.3.99.13
   (2E)-Decenoyl-CoA + FADH2 => Decanoyl-CoA + FAD  (cytosol)
   Genes: lbj:LBJ_1648 or dalk:DSCA_58830 or psyt:DSAG12_01122

5. primary_alcohol:NAD+ oxidoreductase, EC 1.1.1.1, 1.1.1.71
   1-Alcohol + NAD <=> NADH + H+ + RCHO  (cytosol)
   Genes: bfr:BF1290

6. Aldehyde:NAD+ oxidoreductase, EC 1.2.1.3, 1.2.1.5
   RCHO + H2O + NAD <=> Fatty acid + NADH + 2 H+  (cytosol)
   Genes: buy:D8S85_09550

Subsystem: Fatty Acid Degradation